ecModel (SysBioChalmers/EnzymeConstrained_humanModels): Chondroitin / heparan sulfate biosynthesis
Organism: Homo sapiens
151 reactions and 44 genes.

reaction | equation | compartment | EC | gene rule | PMID
(arm) | [protein]-L-serine + UDP-xylose -> pmet_HMR_7200 | endoplasmic reticulum | - | XYLT2 or XYLT1 | -
(No1) | pmet_HMR_7200 [endoplasmic reticulum] + 0.0076523 prot_Q9H1B5 [extracellular] -> H+ [endoplasmic reticulum] + UDP [endoplasmic reticulum] + Xyl-L-Ser-[protein] [endoplasmic reticulum] | several | - | XYLT2 | -
(No2) | pmet_HMR_7200 [endoplasmic reticulum] + 0.0076523 prot_Q86Y38 [extracellular] -> H+ [endoplasmic reticulum] + UDP [endoplasmic reticulum] + Xyl-L-Ser-[protein] [endoplasmic reticulum] | several | - | XYLT1 | -
(No1) | UDP-galactose [Golgi apparatus] + Xyl-L-Ser-[protein] [Golgi apparatus] + 5.4616e-08 prot_Q9UBV7 [extracellular] -> Gal-Xyl-L-Ser-[protein] [Golgi apparatus] + H+ [Golgi apparatus] + UDP [Golgi apparatus] | several | - | B4GALT7 | -
(No1) | Gal-Xyl-L-Ser-[protein] [Golgi apparatus] + UDP-galactose [Golgi apparatus] + 5.4616e-08 prot_Q96L58 [extracellular] -> Gal2-Xyl-L-Ser-[protein] [Golgi apparatus] + H+ [Golgi apparatus] + UDP [Golgi apparatus] | several | - | B3GALT6 | -
(arm) | Gal2-Xyl-L-Ser-[protein] + UDP-glucuronate -> pmet_HMR_7205 | Golgi apparatus | - | B3GAT1 or B3GAT2 or B3GAT3 | -
(No1) | pmet_HMR_7205 [Golgi apparatus] + 0.00013072 prot_Q9P2W7 [extracellular] -> 3-beta-D-glucuronosyl-3-beta-D-galactosyl-4-beta-D-galactosyl-O-beta-D-xylosylprotein [Golgi apparatus] + H+ [Golgi apparatus] + UDP [Golgi apparatus] | several | - | B3GAT1 | -
(arm) | 3-beta-D-glucuronosyl-3-beta-D-galactosyl-4-beta-D-galactosyl-O-beta-D-xylosylprotein + UDP-N-acetyl-D-galactosamine -> pmet_HMR_7206 | Golgi apparatus | - | CSGALNACT1 or CSGALNACT2 | -
(No1) | pmet_HMR_7206 [Golgi apparatus] + 8.0051e-05 prot_Q8TDX6 [extracellular] -> chondroitin sulfate precursor (GalNAc-GlcA-(Gal)2-Xyl-L-Ser (protein)) [Golgi apparatus] + H+ [Golgi apparatus] + UDP [Golgi apparatus] | several | - | CSGALNACT1 | -
(arm) | chondroitin sulfate precursor (GalNAc-GlcA-(Gal)2-Xyl-L-Ser (protein)) + 2 PAPS -> pmet_HMR_7491 | Golgi apparatus | - | CHST12 or CHST14 or CHST11 or CHST13 | -
(No1) | pmet_HMR_7491 [Golgi apparatus] + 55.5556 prot_Q9NRB3 [extracellular] -> chondroitin sulfate A (GalNAc4S-GlcA), B (IdoA2S-GalNAc4S), and E (GalNAc4,6diS-GlcA), precursor 1 [Golgi apparatus] + 2 H+ [Golgi apparatus] + 2 PAP [Golgi apparatus] | several | - | CHST12 | -
(No1) | chondroitin sulfate A (GalNAc4S-GlcA), B (IdoA2S-GalNAc4S), and E (GalNAc4,6diS-GlcA), precursor 1 [Golgi apparatus] + 2 PAPS [Golgi apparatus] + 1.0769 prot_Q9NS84 [extracellular] -> chondroitin sulfate E (GalNAc4,6diS-GlcA), precursor 2 [Golgi apparatus] + 2 H+ [Golgi apparatus] + 2 PAP [Golgi apparatus] | several | - | CHST7 | -
(arm) | chondroitin sulfate E (GalNAc4,6diS-GlcA), precursor 2 + UDP-glucuronate -> pmet_HMR_7493 | Golgi apparatus | - | CHPF2 or CHPF or CHSY1 or CHSY3 | -
(No1) | pmet_HMR_7493 [Golgi apparatus] + 5.0875e-08 prot_Q9P2E5 [extracellular] -> chondroitin sulfate E (GalNAc4,6diS-GlcA), precursor 3 [Golgi apparatus] + H+ [Golgi apparatus] + UDP [Golgi apparatus] | several | - | CHPF2 | -
(arm) | chondroitin sulfate E (GalNAc4,6diS-GlcA), precursor 3 + UDP-N-acetylglucosamine -> pmet_HMR_7494 | Golgi apparatus | - | CHPF or CHSY1 or CSGALNACT1 or CSGALNACT2 or CHSY3 | -
(No1) | 0.002451 prot_Q8IZ52 [extracellular] + pmet_HMR_7494 [Golgi apparatus] -> chondroitin sulfate E (GalNAc4,6diS-GlcA), precursor 4 [Golgi apparatus] + H+ [Golgi apparatus] + UDP [Golgi apparatus] | several | - | CHPF | -
(arm) | chondroitin sulfate E (GalNAc4,6diS-GlcA), precursor 4 + PAPS -> pmet_HMR_7551 | Golgi apparatus | - | CHST12 or CHST14 or CHST11 or CHST13 | -
(No1) | 55.5556 prot_Q9NRB3 [extracellular] + pmet_HMR_7551 [Golgi apparatus] -> chondroitin sulfate E (GalNAc4,6diS-GlcA), precursor 5a [Golgi apparatus] + H+ [Golgi apparatus] + PAP [Golgi apparatus] | several | - | CHST12 | -
(No1) | chondroitin sulfate E (GalNAc4,6diS-GlcA), precursor 5a [Golgi apparatus] + PAPS [Golgi apparatus] + 1.0769 prot_Q9NS84 [extracellular] -> chondroitin sulfate E (GalNAc4,6diS-GlcA) proteoglycan [Golgi apparatus] + H+ [Golgi apparatus] + PAP [Golgi apparatus] | several | - | CHST7 | -
(No2) | 0.00053419 prot_Q8NCH0 [extracellular] + pmet_HMR_7551 [Golgi apparatus] -> chondroitin sulfate E (GalNAc4,6diS-GlcA), precursor 5a [Golgi apparatus] + H+ [Golgi apparatus] + PAP [Golgi apparatus] | several | - | CHST14 | -
(No3) | 55.5556 prot_Q9NPF2 [extracellular] + pmet_HMR_7551 [Golgi apparatus] -> chondroitin sulfate E (GalNAc4,6diS-GlcA), precursor 5a [Golgi apparatus] + H+ [Golgi apparatus] + PAP [Golgi apparatus] | several | - | CHST11 | -
(No4) | 55.5556 prot_Q8NET6 [extracellular] + pmet_HMR_7551 [Golgi apparatus] -> chondroitin sulfate E (GalNAc4,6diS-GlcA), precursor 5a [Golgi apparatus] + H+ [Golgi apparatus] + PAP [Golgi apparatus] | several | - | CHST13 | -
(arm) | chondroitin sulfate E (GalNAc4,6diS-GlcA), precursor 4 + PAPS -> pmet_HMR_7552 | Golgi apparatus | - | CHST3 or CHST7 or CHST15 | -
(No1) | 1.0769 prot_Q7LGC8 [extracellular] + pmet_HMR_7552 [Golgi apparatus] -> chondroitin sulfate E (GalNAc4,6diS-GlcA), precursor 5b [Golgi apparatus] + H+ [Golgi apparatus] + PAP [Golgi apparatus] | several | - | CHST3 | -
HMR_7554 | chondroitin sulfate E (GalNAc4,6diS-GlcA), precursor 5b + PAPS -> chondroitin sulfate E (GalNAc4,6diS-GlcA) proteoglycan + H+ + PAP | Golgi apparatus | - | - | -
(No2) | 1.0769 prot_Q9NS84 [extracellular] + pmet_HMR_7552 [Golgi apparatus] -> chondroitin sulfate E (GalNAc4,6diS-GlcA), precursor 5b [Golgi apparatus] + H+ [Golgi apparatus] + PAP [Golgi apparatus] | several | - | CHST7 | -
(No3) | 0.00053419 prot_Q7LFX5 [extracellular] + pmet_HMR_7552 [Golgi apparatus] -> chondroitin sulfate E (GalNAc4,6diS-GlcA), precursor 5b [Golgi apparatus] + H+ [Golgi apparatus] + PAP [Golgi apparatus] | several | - | CHST15 | -
(No2) | 0.002451 prot_Q86X52 [extracellular] + pmet_HMR_7494 [Golgi apparatus] -> chondroitin sulfate E (GalNAc4,6diS-GlcA), precursor 4 [Golgi apparatus] + H+ [Golgi apparatus] + UDP [Golgi apparatus] | several | - | CHSY1 | -
(No3) | 0.00029869 prot_Q8TDX6 [extracellular] + pmet_HMR_7494 [Golgi apparatus] -> chondroitin sulfate E (GalNAc4,6diS-GlcA), precursor 4 [Golgi apparatus] + H+ [Golgi apparatus] + UDP [Golgi apparatus] | several | - | CSGALNACT1 | -
(No4) | 0.00029869 prot_Q8N6G5 [extracellular] + pmet_HMR_7494 [Golgi apparatus] -> chondroitin sulfate E (GalNAc4,6diS-GlcA), precursor 4 [Golgi apparatus] + H+ [Golgi apparatus] + UDP [Golgi apparatus] | several | - | CSGALNACT2 | -
(No5) | 0.002451 prot_Q70JA7 [extracellular] + pmet_HMR_7494 [Golgi apparatus] -> chondroitin sulfate E (GalNAc4,6diS-GlcA), precursor 4 [Golgi apparatus] + H+ [Golgi apparatus] + UDP [Golgi apparatus] | several | - | CHSY3 | -
(No2) | pmet_HMR_7493 [Golgi apparatus] + 0.002451 prot_Q8IZ52 [extracellular] -> chondroitin sulfate E (GalNAc4,6diS-GlcA), precursor 3 [Golgi apparatus] + H+ [Golgi apparatus] + UDP [Golgi apparatus] | several | - | CHPF | -
(No3) | pmet_HMR_7493 [Golgi apparatus] + 0.002451 prot_Q86X52 [extracellular] -> chondroitin sulfate E (GalNAc4,6diS-GlcA), precursor 3 [Golgi apparatus] + H+ [Golgi apparatus] + UDP [Golgi apparatus] | several | - | CHSY1 | -
(No4) | pmet_HMR_7493 [Golgi apparatus] + 0.002451 prot_Q70JA7 [extracellular] -> chondroitin sulfate E (GalNAc4,6diS-GlcA), precursor 3 [Golgi apparatus] + H+ [Golgi apparatus] + UDP [Golgi apparatus] | several | - | CHSY3 | -
(arm) | chondroitin sulfate A (GalNAc4S-GlcA), B (IdoA2S-GalNAc4S), and E (GalNAc4,6diS-GlcA), precursor 1 + UDP-glucuronate -> pmet_HMR_7495 | Golgi apparatus | - | CHPF2 or CHPF or CHSY1 or CHSY3 | -
(No1) | 5.0875e-08 prot_Q9P2E5 [extracellular] + pmet_HMR_7495 [Golgi apparatus] -> chondroitin sulfate A (GalNAc4S-GlcA) and B (IdoA2S-GalNAc4S), precursor 2 [Golgi apparatus] + H+ [Golgi apparatus] + UDP [Golgi apparatus] | several | - | CHPF2 | -
(arm) | chondroitin sulfate A (GalNAc4S-GlcA) and B (IdoA2S-GalNAc4S), precursor 2 + UDP-N-acetylglucosamine -> pmet_HMR_7496 | Golgi apparatus | - | CHPF or CHSY1 or CSGALNACT1 or CSGALNACT2 or CHSY3 | -
(No1) | 0.002451 prot_Q8IZ52 [extracellular] + pmet_HMR_7496 [Golgi apparatus] -> chondroitin sulfate A (GalNAc4S-GlcA) and B (IdoA2S-GalNAc4S), precursor 3 [Golgi apparatus] + H+ [Golgi apparatus] + UDP [Golgi apparatus] | several | - | CHPF | -
HMR_7497 | chondroitin sulfate A (GalNAc4S-GlcA) and B (IdoA2S-GalNAc4S), precursor 3 -> chondroitin sulfate B (IdoA2S-GalNAc4S), precursor 4 | Golgi apparatus | - | - | -
(arm) | chondroitin sulfate B (IdoA2S-GalNAc4S), precursor 4 + PAPS -> pmet_HMR_7509 | Golgi apparatus | - | CHST12 or CHST14 or CHST11 or CHST13 | -
(No1) | 55.5556 prot_Q9NRB3 [extracellular] + pmet_HMR_7509 [Golgi apparatus] -> chondroitin sulfate B (IdoA2S-GalNAc4s), precursor 5 [Golgi apparatus] + H+ [Golgi apparatus] + PAP [Golgi apparatus] | several | - | CHST12 | -
(arm) | chondroitin sulfate B (IdoA2S-GalNAc4s), precursor 5 + PAPS -> pmet_HMR_7510 | Golgi apparatus | - | DSE or UST | -
(No1) | pmet_HMR_7510 [Golgi apparatus] + 2.3148e-08 prot_Q9UL01 [extracellular] -> chondroitin sulfate B - dermatan sulfate (IdoA2S-GalNAc4S) proteoglycan [Golgi apparatus] + H+ [Golgi apparatus] + PAP [Golgi apparatus] | several | - | DSE | -
(No2) | 0.00053419 prot_Q9Y2C2 [extracellular] + pmet_HMR_7510 [Golgi apparatus] -> chondroitin sulfate B - dermatan sulfate (IdoA2S-GalNAc4S) proteoglycan [Golgi apparatus] + H+ [Golgi apparatus] + PAP [Golgi apparatus] | several | - | UST | -
(No2) | 0.00053419 prot_Q8NCH0 [extracellular] + pmet_HMR_7509 [Golgi apparatus] -> chondroitin sulfate B (IdoA2S-GalNAc4s), precursor 5 [Golgi apparatus] + H+ [Golgi apparatus] + PAP [Golgi apparatus] | several | - | CHST14 | -
(No3) | 55.5556 prot_Q9NPF2 [extracellular] + pmet_HMR_7509 [Golgi apparatus] -> chondroitin sulfate B (IdoA2S-GalNAc4s), precursor 5 [Golgi apparatus] + H+ [Golgi apparatus] + PAP [Golgi apparatus] | several | - | CHST11 | -
(No4) | 55.5556 prot_Q8NET6 [extracellular] + pmet_HMR_7509 [Golgi apparatus] -> chondroitin sulfate B (IdoA2S-GalNAc4s), precursor 5 [Golgi apparatus] + H+ [Golgi apparatus] + PAP [Golgi apparatus] | several | - | CHST13 | -
(arm) | chondroitin sulfate A (GalNAc4S-GlcA) and B (IdoA2S-GalNAc4S), precursor 3 + PAPS -> pmet_HMR_7498 | Golgi apparatus | - | CHST12 or CHST14 or CHST11 or CHST13 | -
(No1) | 55.5556 prot_Q9NRB3 [extracellular] + pmet_HMR_7498 [Golgi apparatus] -> chondroitin sulfate A (GalNAc4S-GlcA) proteoglycan [Golgi apparatus] + H+ [Golgi apparatus] + PAP [Golgi apparatus] | several | - | CHST12 | -
(No2) | 0.00053419 prot_Q8NCH0 [extracellular] + pmet_HMR_7498 [Golgi apparatus] -> chondroitin sulfate A (GalNAc4S-GlcA) proteoglycan [Golgi apparatus] + H+ [Golgi apparatus] + PAP [Golgi apparatus] | several | - | CHST14 | -
(No3) | 55.5556 prot_Q9NPF2 [extracellular] + pmet_HMR_7498 [Golgi apparatus] -> chondroitin sulfate A (GalNAc4S-GlcA) proteoglycan [Golgi apparatus] + H+ [Golgi apparatus] + PAP [Golgi apparatus] | several | - | CHST11 | -
(No4) | 55.5556 prot_Q8NET6 [extracellular] + pmet_HMR_7498 [Golgi apparatus] -> chondroitin sulfate A (GalNAc4S-GlcA) proteoglycan [Golgi apparatus] + H+ [Golgi apparatus] + PAP [Golgi apparatus] | several | - | CHST13 | -
(No2) | 0.002451 prot_Q86X52 [extracellular] + pmet_HMR_7496 [Golgi apparatus] -> chondroitin sulfate A (GalNAc4S-GlcA) and B (IdoA2S-GalNAc4S), precursor 3 [Golgi apparatus] + H+ [Golgi apparatus] + UDP [Golgi apparatus] | several | - | CHSY1 | -
(No3) | 0.00029869 prot_Q8TDX6 [extracellular] + pmet_HMR_7496 [Golgi apparatus] -> chondroitin sulfate A (GalNAc4S-GlcA) and B (IdoA2S-GalNAc4S), precursor 3 [Golgi apparatus] + H+ [Golgi apparatus] + UDP [Golgi apparatus] | several | - | CSGALNACT1 | -
(No4) | 0.00029869 prot_Q8N6G5 [extracellular] + pmet_HMR_7496 [Golgi apparatus] -> chondroitin sulfate A (GalNAc4S-GlcA) and B (IdoA2S-GalNAc4S), precursor 3 [Golgi apparatus] + H+ [Golgi apparatus] + UDP [Golgi apparatus] | several | - | CSGALNACT2 | -
(No5) | 0.002451 prot_Q70JA7 [extracellular] + pmet_HMR_7496 [Golgi apparatus] -> chondroitin sulfate A (GalNAc4S-GlcA) and B (IdoA2S-GalNAc4S), precursor 3 [Golgi apparatus] + H+ [Golgi apparatus] + UDP [Golgi apparatus] | several | - | CHSY3 | -
(No2) | 0.002451 prot_Q8IZ52 [extracellular] + pmet_HMR_7495 [Golgi apparatus] -> chondroitin sulfate A (GalNAc4S-GlcA) and B (IdoA2S-GalNAc4S), precursor 2 [Golgi apparatus] + H+ [Golgi apparatus] + UDP [Golgi apparatus] | several | - | CHPF | -
(No3) | 0.002451 prot_Q86X52 [extracellular] + pmet_HMR_7495 [Golgi apparatus] -> chondroitin sulfate A (GalNAc4S-GlcA) and B (IdoA2S-GalNAc4S), precursor 2 [Golgi apparatus] + H+ [Golgi apparatus] + UDP [Golgi apparatus] | several | - | CHSY1 | -
(No4) | 0.002451 prot_Q70JA7 [extracellular] + pmet_HMR_7495 [Golgi apparatus] -> chondroitin sulfate A (GalNAc4S-GlcA) and B (IdoA2S-GalNAc4S), precursor 2 [Golgi apparatus] + H+ [Golgi apparatus] + UDP [Golgi apparatus] | several | - | CHSY3 | -
(No2) | pmet_HMR_7491 [Golgi apparatus] + 0.00053419 prot_Q8NCH0 [extracellular] -> chondroitin sulfate A (GalNAc4S-GlcA), B (IdoA2S-GalNAc4S), and E (GalNAc4,6diS-GlcA), precursor 1 [Golgi apparatus] + 2 H+ [Golgi apparatus] + 2 PAP [Golgi apparatus] | several | - | CHST14 | -
(No3) | pmet_HMR_7491 [Golgi apparatus] + 55.5556 prot_Q9NPF2 [extracellular] -> chondroitin sulfate A (GalNAc4S-GlcA), B (IdoA2S-GalNAc4S), and E (GalNAc4,6diS-GlcA), precursor 1 [Golgi apparatus] + 2 H+ [Golgi apparatus] + 2 PAP [Golgi apparatus] | several | - | CHST11 | -
(No4) | pmet_HMR_7491 [Golgi apparatus] + 55.5556 prot_Q8NET6 [extracellular] -> chondroitin sulfate A (GalNAc4S-GlcA), B (IdoA2S-GalNAc4S), and E (GalNAc4,6diS-GlcA), precursor 1 [Golgi apparatus] + 2 H+ [Golgi apparatus] + 2 PAP [Golgi apparatus] | several | - | CHST13 | -
(arm) | chondroitin sulfate precursor (GalNAc-GlcA-(Gal)2-Xyl-L-Ser (protein)) + 2 PAPS -> pmet_HMR_7519 | Golgi apparatus | - | CHST3 or CHST7 or CHST15 | -
(No1) | pmet_HMR_7519 [Golgi apparatus] + 1.0769 prot_Q7LGC8 [extracellular] -> chondroitin sulfate C (GalNAc6S-GlcA) and D (GlcNAc6S-GlcA2S), precursor 1 [Golgi apparatus] + 2 H+ [Golgi apparatus] + 2 PAP [Golgi apparatus] | several | - | CHST3 | -
HMR_7490 | chondroitin sulfate C (GalNAc6S-GlcA) and D (GlcNAc6S-GlcA2S), precursor 1 + 2 PAPS -> chondroitin sulfate E (GalNAc4,6diS-GlcA), precursor 2 + 2 H+ + 2 PAP | Golgi apparatus | - | - | -
(arm) | chondroitin sulfate C (GalNAc6S-GlcA) and D (GlcNAc6S-GlcA2S), precursor 1 + UDP-glucuronate -> pmet_HMR_7520 | Golgi apparatus | - | CHPF2 or CHPF or CHSY1 or CHSY3 | -
(No1) | 5.0875e-08 prot_Q9P2E5 [extracellular] + pmet_HMR_7520 [Golgi apparatus] -> chondroitin sulfate C (GalNAc6S-GlcA), precursor 2 [Golgi apparatus] + H+ [Golgi apparatus] + UDP [Golgi apparatus] | several | - | CHPF2 | -
(arm) | chondroitin sulfate C (GalNAc6S-GlcA), precursor 2 + UDP-N-acetylglucosamine -> pmet_HMR_7521 | Golgi apparatus | - | CHPF or CHSY1 or CSGALNACT1 or CSGALNACT2 or CHSY3 | -
(No1) | 0.002451 prot_Q8IZ52 [extracellular] + pmet_HMR_7521 [Golgi apparatus] -> chondroitin sulfate C (GalNAc6S-GlcA), precursor 3 [Golgi apparatus] + H+ [Golgi apparatus] + UDP [Golgi apparatus] | several | - | CHPF | -
(arm) | chondroitin sulfate C (GalNAc6S-GlcA), precursor 3 + PAPS -> pmet_HMR_7522 | Golgi apparatus | - | CHST3 or CHST7 or CHST15 | -
(No1) | 1.0769 prot_Q7LGC8 [extracellular] + pmet_HMR_7522 [Golgi apparatus] -> chondroitin sulfate C (GalNAc6S-GlcA) proteoglycan [Golgi apparatus] + H+ [Golgi apparatus] + PAP [Golgi apparatus] | several | - | CHST3 | -
(No2) | 1.0769 prot_Q9NS84 [extracellular] + pmet_HMR_7522 [Golgi apparatus] -> chondroitin sulfate C (GalNAc6S-GlcA) proteoglycan [Golgi apparatus] + H+ [Golgi apparatus] + PAP [Golgi apparatus] | several | - | CHST7 | -
(No3) | 0.00053419 prot_Q7LFX5 [extracellular] + pmet_HMR_7522 [Golgi apparatus] -> chondroitin sulfate C (GalNAc6S-GlcA) proteoglycan [Golgi apparatus] + H+ [Golgi apparatus] + PAP [Golgi apparatus] | several | - | CHST15 | -
(No2) | 0.002451 prot_Q86X52 [extracellular] + pmet_HMR_7521 [Golgi apparatus] -> chondroitin sulfate C (GalNAc6S-GlcA), precursor 3 [Golgi apparatus] + H+ [Golgi apparatus] + UDP [Golgi apparatus] | several | - | CHSY1 | -
(No3) | 0.00029869 prot_Q8TDX6 [extracellular] + pmet_HMR_7521 [Golgi apparatus] -> chondroitin sulfate C (GalNAc6S-GlcA), precursor 3 [Golgi apparatus] + H+ [Golgi apparatus] + UDP [Golgi apparatus] | several | - | CSGALNACT1 | -
(No4) | 0.00029869 prot_Q8N6G5 [extracellular] + pmet_HMR_7521 [Golgi apparatus] -> chondroitin sulfate C (GalNAc6S-GlcA), precursor 3 [Golgi apparatus] + H+ [Golgi apparatus] + UDP [Golgi apparatus] | several | - | CSGALNACT2 | -
(No5) | 0.002451 prot_Q70JA7 [extracellular] + pmet_HMR_7521 [Golgi apparatus] -> chondroitin sulfate C (GalNAc6S-GlcA), precursor 3 [Golgi apparatus] + H+ [Golgi apparatus] + UDP [Golgi apparatus] | several | - | CHSY3 | -
(No2) | 0.002451 prot_Q8IZ52 [extracellular] + pmet_HMR_7520 [Golgi apparatus] -> chondroitin sulfate C (GalNAc6S-GlcA), precursor 2 [Golgi apparatus] + H+ [Golgi apparatus] + UDP [Golgi apparatus] | several | - | CHPF | -
(No3) | 0.002451 prot_Q86X52 [extracellular] + pmet_HMR_7520 [Golgi apparatus] -> chondroitin sulfate C (GalNAc6S-GlcA), precursor 2 [Golgi apparatus] + H+ [Golgi apparatus] + UDP [Golgi apparatus] | several | - | CHSY1 | -
(No4) | 0.002451 prot_Q70JA7 [extracellular] + pmet_HMR_7520 [Golgi apparatus] -> chondroitin sulfate C (GalNAc6S-GlcA), precursor 2 [Golgi apparatus] + H+ [Golgi apparatus] + UDP [Golgi apparatus] | several | - | CHSY3 | -
(No1) | chondroitin sulfate C (GalNAc6S-GlcA) and D (GlcNAc6S-GlcA2S), precursor 1 [Golgi apparatus] + PAPS [Golgi apparatus] + 0.00053419 prot_Q9Y2C2 [extracellular] -> chondroitin sulfate D (GlcNAc6S-GlcA2S) precursor 2 [Golgi apparatus] + H+ [Golgi apparatus] + PAP [Golgi apparatus] | several | - | UST | -
(arm) | chondroitin sulfate D (GlcNAc6S-GlcA2S) precursor 2 + UDP-glucuronate -> pmet_HMR_7535 | Golgi apparatus | - | CHPF2 or CHPF or CHSY1 or CHSY3 | -
(No1) | 5.0875e-08 prot_Q9P2E5 [extracellular] + pmet_HMR_7535 [Golgi apparatus] -> chondroitin sulfate D (GlcNAc6S-GlcA2S), precursor 3 [Golgi apparatus] + H+ [Golgi apparatus] + UDP [Golgi apparatus] | several | - | CHPF2 | -
(arm) | chondroitin sulfate D (GlcNAc6S-GlcA2S), precursor 3 + UDP-N-acetylglucosamine -> pmet_HMR_7536 | Golgi apparatus | - | CHPF or CHSY1 or CSGALNACT1 or CSGALNACT2 or CHSY3 | -
(No1) | 0.002451 prot_Q8IZ52 [extracellular] + pmet_HMR_7536 [Golgi apparatus] -> chondroitin sulfate D (GlcNAc6S-GlcA2S), precursor 4 [Golgi apparatus] + H+ [Golgi apparatus] + UDP [Golgi apparatus] | several | - | CHPF | -
(arm) | chondroitin sulfate D (GlcNAc6S-GlcA2S), precursor 4 + PAPS -> pmet_HMR_7537 | Golgi apparatus | - | CHST3 or CHST7 or CHST15 | -
(No1) | 1.0769 prot_Q7LGC8 [extracellular] + pmet_HMR_7537 [Golgi apparatus] -> chondroitin sulfate D (GlcNAc6S-GlcA2S), precursor 5 [Golgi apparatus] + H+ [Golgi apparatus] + PAP [Golgi apparatus] | several | - | CHST3 | -
(No1) | chondroitin sulfate D (GlcNAc6S-GlcA2S), precursor 5 [Golgi apparatus] + PAPS [Golgi apparatus] + 0.00053419 prot_Q9Y2C2 [extracellular] -> chondroitin sulfate D (GlcNAc6S-GlcA2S) proteoglycan [Golgi apparatus] + H+ [Golgi apparatus] + PAP [Golgi apparatus] | several | - | UST | -
(No2) | 1.0769 prot_Q9NS84 [extracellular] + pmet_HMR_7537 [Golgi apparatus] -> chondroitin sulfate D (GlcNAc6S-GlcA2S), precursor 5 [Golgi apparatus] + H+ [Golgi apparatus] + PAP [Golgi apparatus] | several | - | CHST7 | -
(No3) | 0.00053419 prot_Q7LFX5 [extracellular] + pmet_HMR_7537 [Golgi apparatus] -> chondroitin sulfate D (GlcNAc6S-GlcA2S), precursor 5 [Golgi apparatus] + H+ [Golgi apparatus] + PAP [Golgi apparatus] | several | - | CHST15 | -
(No2) | 0.002451 prot_Q86X52 [extracellular] + pmet_HMR_7536 [Golgi apparatus] -> chondroitin sulfate D (GlcNAc6S-GlcA2S), precursor 4 [Golgi apparatus] + H+ [Golgi apparatus] + UDP [Golgi apparatus] | several | - | CHSY1 | -
(No3) | 0.00029869 prot_Q8TDX6 [extracellular] + pmet_HMR_7536 [Golgi apparatus] -> chondroitin sulfate D (GlcNAc6S-GlcA2S), precursor 4 [Golgi apparatus] + H+ [Golgi apparatus] + UDP [Golgi apparatus] | several | - | CSGALNACT1 | -
(No4) | 0.00029869 prot_Q8N6G5 [extracellular] + pmet_HMR_7536 [Golgi apparatus] -> chondroitin sulfate D (GlcNAc6S-GlcA2S), precursor 4 [Golgi apparatus] + H+ [Golgi apparatus] + UDP [Golgi apparatus] | several | - | CSGALNACT2 | -
(No5) | 0.002451 prot_Q70JA7 [extracellular] + pmet_HMR_7536 [Golgi apparatus] -> chondroitin sulfate D (GlcNAc6S-GlcA2S), precursor 4 [Golgi apparatus] + H+ [Golgi apparatus] + UDP [Golgi apparatus] | several | - | CHSY3 | -
(No2) | 0.002451 prot_Q8IZ52 [extracellular] + pmet_HMR_7535 [Golgi apparatus] -> chondroitin sulfate D (GlcNAc6S-GlcA2S), precursor 3 [Golgi apparatus] + H+ [Golgi apparatus] + UDP [Golgi apparatus] | several | - | CHPF | -
(No3) | 0.002451 prot_Q86X52 [extracellular] + pmet_HMR_7535 [Golgi apparatus] -> chondroitin sulfate D (GlcNAc6S-GlcA2S), precursor 3 [Golgi apparatus] + H+ [Golgi apparatus] + UDP [Golgi apparatus] | several | - | CHSY1 | -
(No4) | 0.002451 prot_Q70JA7 [extracellular] + pmet_HMR_7535 [Golgi apparatus] -> chondroitin sulfate D (GlcNAc6S-GlcA2S), precursor 3 [Golgi apparatus] + H+ [Golgi apparatus] + UDP [Golgi apparatus] | several | - | CHSY3 | -
(No2) | 1.0769 prot_Q9NS84 [extracellular] + pmet_HMR_7519 [Golgi apparatus] -> chondroitin sulfate C (GalNAc6S-GlcA) and D (GlcNAc6S-GlcA2S), precursor 1 [Golgi apparatus] + 2 H+ [Golgi apparatus] + 2 PAP [Golgi apparatus] | several | - | CHST7 | -
(No3) | pmet_HMR_7519 [Golgi apparatus] + 0.00053419 prot_Q7LFX5 [extracellular] -> chondroitin sulfate C (GalNAc6S-GlcA) and D (GlcNAc6S-GlcA2S), precursor 1 [Golgi apparatus] + 2 H+ [Golgi apparatus] + 2 PAP [Golgi apparatus] | several | - | CHST15 | -
(No2) | pmet_HMR_7206 [Golgi apparatus] + 8.0051e-05 prot_Q8N6G5 [extracellular] -> chondroitin sulfate precursor (GalNAc-GlcA-(Gal)2-Xyl-L-Ser (protein)) [Golgi apparatus] + H+ [Golgi apparatus] + UDP [Golgi apparatus] | several | - | CSGALNACT2 | -
(arm) | 3-beta-D-glucuronosyl-3-beta-D-galactosyl-4-beta-D-galactosyl-O-beta-D-xylosylprotein + UDP-N-acetylglucosamine -> pmet_HMR_7207 | Golgi apparatus | - | EXTL3 or EXTL2 | -
(No1) | pmet_HMR_7207 [Golgi apparatus] + 0.00029869 prot_O43909 [extracellular] -> H+ [Golgi apparatus] + heparan sulfate, precursor 1 [Golgi apparatus] + UDP [Golgi apparatus] | several | - | EXTL3 | -
(No1) | heparan sulfate, precursor 1 [Golgi apparatus] + UDP-glucuronate [Golgi apparatus] + 5.0875e-08 prot_Q16394 [extracellular] + 5.0875e-08 prot_Q93063 [extracellular] -> H+ [Golgi apparatus] + heparan sulfate, precursor 2 [Golgi apparatus] + UDP [Golgi apparatus] | several | - | EXT2 and EXT1 | -
(arm) | heparan sulfate, precursor 2 + UDP-N-acetylglucosamine -> pmet_HMR_7209 | Golgi apparatus | - | (EXT2 and EXT1) or EXTL3 or EXTL1 | -
(No1) | 0.00029869 prot_Q16394 [extracellular] + 0.00029869 prot_Q93063 [extracellular] + pmet_HMR_7209 [Golgi apparatus] -> H+ [Golgi apparatus] + heparan sulfate, precursor 3 [Golgi apparatus] + UDP [Golgi apparatus] | several | - | EXT2 and EXT1 | -
(No1) | heparan sulfate, precursor 3 [Golgi apparatus] + UDP-glucuronate [Golgi apparatus] + 5.0875e-08 prot_Q16394 [extracellular] + 5.0875e-08 prot_Q93063 [extracellular] -> H+ [Golgi apparatus] + heparan sulfate, precursor 4 [Golgi apparatus] + UDP [Golgi apparatus] | several | - | EXT2 and EXT1 | -
(arm) | heparan sulfate, precursor 4 + UDP-N-acetylglucosamine -> pmet_HMR_7211 | Golgi apparatus | - | (EXT2 and EXT1) or EXTL3 or EXTL1 | -
(No1) | 0.00029869 prot_Q16394 [extracellular] + 0.00029869 prot_Q93063 [extracellular] + pmet_HMR_7211 [Golgi apparatus] -> H+ [Golgi apparatus] + heparan sulfate, precursor 5 [Golgi apparatus] + UDP [Golgi apparatus] | several | - | EXT2 and EXT1 | -
(No1) | heparan sulfate, precursor 5 [Golgi apparatus] + UDP-glucuronate [Golgi apparatus] + 5.0875e-08 prot_Q16394 [extracellular] + 5.0875e-08 prot_Q93063 [extracellular] -> H+ [Golgi apparatus] + heparan sulfate, precursor 6 [Golgi apparatus] + UDP [Golgi apparatus] | several | - | EXT2 and EXT1 | -
(arm) | heparan sulfate, precursor 6 + UDP-N-acetylglucosamine -> pmet_HMR_7213 | Golgi apparatus | - | (EXT2 and EXT1) or EXTL3 or EXTL1 | -
(No1) | 0.00029869 prot_Q16394 [extracellular] + 0.00029869 prot_Q93063 [extracellular] + pmet_HMR_7213 [Golgi apparatus] -> H+ [Golgi apparatus] + heparan sulfate, precursor 7 [Golgi apparatus] + UDP [Golgi apparatus] | several | - | EXT2 and EXT1 | -
(No1) | heparan sulfate, precursor 7 [Golgi apparatus] + UDP-glucuronate [Golgi apparatus] + 5.0875e-08 prot_Q16394 [extracellular] + 5.0875e-08 prot_Q93063 [extracellular] -> H+ [Golgi apparatus] + heparan sulfate, precursor 8 [Golgi apparatus] + UDP [Golgi apparatus] | several | - | EXT2 and EXT1 | -
(arm) | heparan sulfate, precursor 8 + UDP-N-acetylglucosamine -> pmet_HMR_7215 | Golgi apparatus | - | (EXT2 and EXT1) or EXTL3 or EXTL1 | -
(No1) | 0.00029869 prot_Q16394 [extracellular] + 0.00029869 prot_Q93063 [extracellular] + pmet_HMR_7215 [Golgi apparatus] -> H+ [Golgi apparatus] + heparan sulfate, precursor 9 [Golgi apparatus] + UDP [Golgi apparatus] | several | - | EXT2 and EXT1 | -
(arm) | 4 H2O + heparan sulfate, precursor 9 + 4 PAPS -> pmet_HMR_7216 | Golgi apparatus | - | NDST1 or NDST4 or NDST3 or NDST2 or ENSG00000272916 | -
(No1) | 8.8113e-05 prot_P52848 [extracellular] + pmet_HMR_7216 [Golgi apparatus] -> 4 acetate [Golgi apparatus] + 4 H+ [Golgi apparatus] + heparan sulfate, precursor 10 [Golgi apparatus] + 4 PAP [Golgi apparatus] | several | - | NDST1 | -
(No1) | heparan sulfate, precursor 10 [Golgi apparatus] + 4.4803e-07 prot_O94923 [extracellular] -> heparan sulfate, precursor 11 [Golgi apparatus] | several | - | GLCE | -
(No1) | heparan sulfate, precursor 11 [Golgi apparatus] + 2 PAPS [Golgi apparatus] + 0.00053419 prot_Q7LGA3 [extracellular] -> 2 H+ [Golgi apparatus] + heparan sulfate, precursor 12 [Golgi apparatus] + 2 PAP [Golgi apparatus] | several | - | HS2ST1 | -
(arm) | heparan sulfate, precursor 12 + 3 PAPS -> pmet_HMR_7219 | Golgi apparatus | - | HS6ST1 or HS6ST2 or HS6ST3 | -
(No1) | 0.00053419 prot_O60243 [extracellular] + pmet_HMR_7219 [Golgi apparatus] -> 3 H+ [Golgi apparatus] + heparan sulfate, precursor 13 [Golgi apparatus] + 3 PAP [Golgi apparatus] | several | - | HS6ST1 | -
(arm) | heparan sulfate, precursor 13 + PAPS -> pmet_HMR_7220 | Golgi apparatus | - | HS3ST1 or HS3ST4 or HS3ST5 | -
(No1) | pmet_HMR_7220 [Golgi apparatus] + 0.00053419 prot_O14792 [extracellular] -> H+ [Golgi apparatus] + heparan sulfate, precursor 14 [Golgi apparatus] + PAP [Golgi apparatus] | several | - | HS3ST1 | -
(arm) | heparan sulfate, precursor 14 + PAPS -> pmet_HMR_7221 | Golgi apparatus | - | HS3ST2 or HS3ST4 or HS3ST5 | -
(No1) | pmet_HMR_7221 [Golgi apparatus] + 0.00053419 prot_Q9Y278 [extracellular] -> H+ [Golgi apparatus] + heparan sulfate, precursor 15 [Golgi apparatus] + PAP [Golgi apparatus] | several | - | HS3ST2 | -
(arm) | heparan sulfate, precursor 15 + PAPS -> pmet_HMR_7222 | Golgi apparatus | - | HS3ST1 or HS3ST3B1 or HS3ST3A1 or HS3ST6 or HS3ST4 or HS3ST5 | -
(No1) | 0.00053419 prot_O14792 [extracellular] + pmet_HMR_7222 [Golgi apparatus] -> H+ [Golgi apparatus] + heparan sulfate proteoglycan [Golgi apparatus] + PAP [Golgi apparatus] | several | - | HS3ST1 | -
(No2) | pmet_HMR_7222 [Golgi apparatus] + 0.00053419 prot_Q9Y662 [extracellular] -> H+ [Golgi apparatus] + heparan sulfate proteoglycan [Golgi apparatus] + PAP [Golgi apparatus] | several | - | HS3ST3B1 | -
(No3) | pmet_HMR_7222 [Golgi apparatus] + 0.00053419 prot_Q9Y663 [extracellular] -> H+ [Golgi apparatus] + heparan sulfate proteoglycan [Golgi apparatus] + PAP [Golgi apparatus] | several | - | HS3ST3A1 | -
(No4) | pmet_HMR_7222 [Golgi apparatus] + 0.00053419 prot_Q96QI5 [extracellular] -> H+ [Golgi apparatus] + heparan sulfate proteoglycan [Golgi apparatus] + PAP [Golgi apparatus] | several | - | HS3ST6 | -
(No5) | 0.00053419 prot_Q9Y661 [extracellular] + pmet_HMR_7222 [Golgi apparatus] -> H+ [Golgi apparatus] + heparan sulfate proteoglycan [Golgi apparatus] + PAP [Golgi apparatus] | several | - | HS3ST4 | -
(No6) | 0.00053419 prot_Q8IZT8 [extracellular] + pmet_HMR_7222 [Golgi apparatus] -> H+ [Golgi apparatus] + heparan sulfate proteoglycan [Golgi apparatus] + PAP [Golgi apparatus] | several | - | HS3ST5 | -
(No2) | 0.00053419 prot_Q9Y661 [extracellular] + pmet_HMR_7221 [Golgi apparatus] -> H+ [Golgi apparatus] + heparan sulfate, precursor 15 [Golgi apparatus] + PAP [Golgi apparatus] | several | - | HS3ST4 | -
(No3) | 0.00053419 prot_Q8IZT8 [extracellular] + pmet_HMR_7221 [Golgi apparatus] -> H+ [Golgi apparatus] + heparan sulfate, precursor 15 [Golgi apparatus] + PAP [Golgi apparatus] | several | - | HS3ST5 | -
(No2) | pmet_HMR_7220 [Golgi apparatus] + 0.00053419 prot_Q9Y661 [extracellular] -> H+ [Golgi apparatus] + heparan sulfate, precursor 14 [Golgi apparatus] + PAP [Golgi apparatus] | several | - | HS3ST4 | -
(No3) | pmet_HMR_7220 [Golgi apparatus] + 0.00053419 prot_Q8IZT8 [extracellular] -> H+ [Golgi apparatus] + heparan sulfate, precursor 14 [Golgi apparatus] + PAP [Golgi apparatus] | several | - | HS3ST5 | -
(No2) | 0.00053419 prot_Q96MM7 [extracellular] + pmet_HMR_7219 [Golgi apparatus] -> 3 H+ [Golgi apparatus] + heparan sulfate, precursor 13 [Golgi apparatus] + 3 PAP [Golgi apparatus] | several | - | HS6ST2 | -
(No3) | 0.00053419 prot_Q8IZP7 [extracellular] + pmet_HMR_7219 [Golgi apparatus] -> 3 H+ [Golgi apparatus] + heparan sulfate, precursor 13 [Golgi apparatus] + 3 PAP [Golgi apparatus] | several | - | HS6ST3 | -
(No2) | 8.8113e-05 prot_Q9H3R1 [extracellular] + pmet_HMR_7216 [Golgi apparatus] -> 4 acetate [Golgi apparatus] + 4 H+ [Golgi apparatus] + heparan sulfate, precursor 10 [Golgi apparatus] + 4 PAP [Golgi apparatus] | several | - | NDST4 | -
(No3) | 8.8113e-05 prot_O95803 [extracellular] + pmet_HMR_7216 [Golgi apparatus] -> 4 acetate [Golgi apparatus] + 4 H+ [Golgi apparatus] + heparan sulfate, precursor 10 [Golgi apparatus] + 4 PAP [Golgi apparatus] | several | - | NDST3 | -
(No4) | 8.8113e-05 prot_P52849 [extracellular] + pmet_HMR_7216 [Golgi apparatus] -> 4 acetate [Golgi apparatus] + 4 H+ [Golgi apparatus] + heparan sulfate, precursor 10 [Golgi apparatus] + 4 PAP [Golgi apparatus] | several | - | NDST2 | -
(No2) | 0.00029869 prot_O43909 [extracellular] + pmet_HMR_7215 [Golgi apparatus] -> H+ [Golgi apparatus] + heparan sulfate, precursor 9 [Golgi apparatus] + UDP [Golgi apparatus] | several | - | EXTL3 | -
(No3) | 0.00029869 prot_Q92935 [extracellular] + pmet_HMR_7215 [Golgi apparatus] -> H+ [Golgi apparatus] + heparan sulfate, precursor 9 [Golgi apparatus] + UDP [Golgi apparatus] | several | - | EXTL1 | -
(No2) | 0.00029869 prot_O43909 [extracellular] + pmet_HMR_7213 [Golgi apparatus] -> H+ [Golgi apparatus] + heparan sulfate, precursor 7 [Golgi apparatus] + UDP [Golgi apparatus] | several | - | EXTL3 | -
(No3) | 0.00029869 prot_Q92935 [extracellular] + pmet_HMR_7213 [Golgi apparatus] -> H+ [Golgi apparatus] + heparan sulfate, precursor 7 [Golgi apparatus] + UDP [Golgi apparatus] | several | - | EXTL1 | -
(No2) | 0.00029869 prot_O43909 [extracellular] + pmet_HMR_7211 [Golgi apparatus] -> H+ [Golgi apparatus] + heparan sulfate, precursor 5 [Golgi apparatus] + UDP [Golgi apparatus] | several | - | EXTL3 | -
(No3) | 0.00029869 prot_Q92935 [extracellular] + pmet_HMR_7211 [Golgi apparatus] -> H+ [Golgi apparatus] + heparan sulfate, precursor 5 [Golgi apparatus] + UDP [Golgi apparatus] | several | - | EXTL1 | -
(No2) | 0.00029869 prot_O43909 [extracellular] + pmet_HMR_7209 [Golgi apparatus] -> H+ [Golgi apparatus] + heparan sulfate, precursor 3 [Golgi apparatus] + UDP [Golgi apparatus] | several | - | EXTL3 | -
(No3) | pmet_HMR_7209 [Golgi apparatus] + 0.00029869 prot_Q92935 [extracellular] -> H+ [Golgi apparatus] + heparan sulfate, precursor 3 [Golgi apparatus] + UDP [Golgi apparatus] | several | - | EXTL1 | -
(No2) | pmet_HMR_7207 [Golgi apparatus] + 0.00029869 prot_Q9UBQ6 [extracellular] -> H+ [Golgi apparatus] + heparan sulfate, precursor 1 [Golgi apparatus] + UDP [Golgi apparatus] | several | - | EXTL2 | -
(No2) | pmet_HMR_7205 [Golgi apparatus] + 0.00013072 prot_Q9NPZ5 [extracellular] -> 3-beta-D-glucuronosyl-3-beta-D-galactosyl-4-beta-D-galactosyl-O-beta-D-xylosylprotein [Golgi apparatus] + H+ [Golgi apparatus] + UDP [Golgi apparatus] | several | - | B3GAT2 | -
(No3) | pmet_HMR_7205 [Golgi apparatus] + 0.00013072 prot_O94766 [extracellular] -> 3-beta-D-glucuronosyl-3-beta-D-galactosyl-4-beta-D-galactosyl-O-beta-D-xylosylprotein [Golgi apparatus] + H+ [Golgi apparatus] + UDP [Golgi apparatus] | several | - | B3GAT3 | -

Genes: XYLT2, XYLT1, B4GALT7, B3GALT6, B3GAT1, B3GAT2, B3GAT3, CSGALNACT1, CSGALNACT2, EXTL3, EXTL2, EXT2, EXT1, EXTL1, NDST1, NDST4, NDST3, NDST2, ENSG00000272916, GLCE, HS2ST1, HS6ST1, HS6ST2, HS6ST3, HS3ST1, HS3ST4, HS3ST5, HS3ST2, HS3ST3B1, HS3ST3A1, HS3ST6, CHST12, CHST14, CHST11, CHST13, CHST7, CHPF2, CHPF, CHSY1, CHSY3, DSE, UST, CHST3, CHST15